One subsystem of AGORA2 Bacillus thuringiensis MC28, a genome-scale metabolic model of Bacillus thuringiensis MC28, version 2.01: 119 reactions and 23 genes.

1. 2-methylpropionyl-ACPmalonyl-[acyl-carrier-protein] C-acyltransferase (decarboxylating), EC 2.3.1.41
   2-methylpropionyl-ACP,isobutyryl-ACP + H+ + Malonyl-[acyl-carrier protein] -> 4-methyl-3-oxo-pentanoyl-ACP + acyl carrier protein + CO2  (cytosol)
   Genes: (MC28_RS30950 or MC28_RS01995) and MC28_RS01990

2. 4-methyl-3-oxo-pentanoyl-ACPNADP+ oxidoreductase, EC 1.1.1.100
   4-methyl-3-oxo-pentanoyl-ACP + H+ + NADPH <-> 4-methyl-3-hydroxy-pentanoyl-ACP + NADP+  (cytosol)
   Genes: MC28_RS07685 or MC28_RS19315 or MC28_RS15195 or MC28_RS13350 or MC28_RS16370 or MC28_RS30920 or MC28_RS05770 or MC28_RS24290

3. 3-methylbutanoyl-ACPmalonyl-[acyl-carrier-protein] C-acyltransferase (decarboxylating), EC 2.3.1.41
   3-methylbutanoyl-ACP,isovaleryl-ACP + H+ + Malonyl-[acyl-carrier protein] -> 5-methyl-3-oxo-hexanoyl-ACP + acyl carrier protein + CO2  (cytosol)
   Genes: MC28_RS01990 and (MC28_RS30950 or MC28_RS01995)

4. 5-methyl-3-oxo-hexanoyl-ACPNADP+ oxidoreductase, EC 1.1.1.100
   5-methyl-3-oxo-hexanoyl-ACP + H+ + NADPH <-> 5-methyl-3-hydroxy-hexanoyl-ACP + NADP+  (cytosol)
   Genes: MC28_RS15195 or MC28_RS13350 or MC28_RS19315 or MC28_RS07685 or MC28_RS16370 or MC28_RS24290 or MC28_RS05770 or MC28_RS30920

5. 5-methyl-3-hydroxy-hexanoyl-ACP hydro-lyase, EC 4.2.1.59
   5-methyl-3-hydroxy-hexanoyl-ACP -> 5-methyl-trans-hex-2-enoyl-ACP + H2O  (cytosol)

6. 5-methyl-trans-hex-2-enoyl-ACPNAD+ oxidoreductase (A-specific), EC 1.3.1.9
   5-methyl-trans-hex-2-enoyl-ACP + H+ + NADH -> 5-methyl-hexanoyl-ACP + NAD+  (cytosol)
   Genes: MC28_RS02215

7. 5-methyl-hexanoyl-ACPmalonyl-[acyl-carrier-protein] C-acyltransferase (decarboxylating), EC 2.3.1.41
   5-methyl-hexanoyl-ACP + H+ + Malonyl-[acyl-carrier protein] -> 7-methyl-3-oxo-octanoyl-ACP + acyl carrier protein + CO2  (cytosol)
   Genes: MC28_RS01990 and (MC28_RS30950 or MC28_RS01995)

8. 7-methyl-3-oxo-octanoyl-ACPNADP+ oxidoreductase, EC 1.1.1.100
   7-methyl-3-oxo-octanoyl-ACP + H+ + NADPH <-> 7-methyl-3-hydroxy-octanoyl-ACP + NADP+  (cytosol)
   Genes: MC28_RS15195 or MC28_RS13350 or MC28_RS19315 or MC28_RS07685 or MC28_RS16370 or MC28_RS05770 or MC28_RS24290 or MC28_RS30920

9. 7-methyl-3-hydroxy-octanoyl-ACP hydro-lyase, EC 4.2.1.59
   7-methyl-3-hydroxy-octanoyl-ACP -> 7-methyl-trans-oct-2-enoyl-ACP + H2O  (cytosol)

10. 7-methyl-trans-oct-2-enoyl-ACPNAD+ oxidoreductase (A-specific), EC 1.3.1.9
   7-methyl-trans-oct-2-enoyl-ACP + H+ + NADH -> 7-methyl-octanoyl-ACP + NAD+  (cytosol)
   Genes: MC28_RS02215

11. 7-methyl-octanoyl-ACPmalonyl-[acyl-carrier-protein] C-acyltransferase (decarboxylating), EC 2.3.1.41
   7-methyl-octanoyl-ACP + H+ + Malonyl-[acyl-carrier protein] -> 9-methyl-3-oxo-decanoyl-ACP + acyl carrier protein + CO2  (cytosol)
   Genes: MC28_RS01990 and (MC28_RS30950 or MC28_RS01995)

12. 9-methyl-3-oxo-decanoyl-ACPNADP+ oxidoreductase, EC 1.1.1.100
   9-methyl-3-oxo-decanoyl-ACP + H+ + NADPH <-> 9-methyl-3-hydroxy-decanoyl-ACP + NADP+  (cytosol)
   Genes: MC28_RS16370 or MC28_RS05770 or MC28_RS24290 or MC28_RS30920 or MC28_RS15195 or MC28_RS13350 or MC28_RS07685 or MC28_RS19315

13. 9-methyl-3-hydroxy-decanoyl-ACP hydro-lyase, EC 4.2.1.59
   9-methyl-3-hydroxy-decanoyl-ACP -> 9-methyl-trans-dec-2-enoyl-ACP + H2O  (cytosol)

14. 9-methyl-trans-dec-2-enoyl-ACPNAD+ oxidoreductase (A-specific), EC 1.3.1.9
   9-methyl-trans-dec-2-enoyl-ACP + H+ + NADH -> 9-methyl-decanoyl-ACP + NAD+  (cytosol)
   Genes: MC28_RS02215

15. 9-methyl-decanoyl-ACPmalonyl-[acyl-carrier-protein] C-acyltransferase (decarboxylating), EC 2.3.1.41
   9-methyl-decanoyl-ACP + H+ + Malonyl-[acyl-carrier protein] -> 11-methyl-3-oxo-dodecanoyl-ACP + acyl carrier protein + CO2  (cytosol)
   Genes: (MC28_RS01995 or MC28_RS30950) and MC28_RS01990

16. 11-methyl-3-oxo-dodecanoyl-ACPNADP+ oxidoreductase, EC 1.1.1.100
   11-methyl-3-oxo-dodecanoyl-ACP + H+ + NADPH <-> 11-methyl-3-hydroxy-dodecanoyl-ACP + NADP+  (cytosol)
   Genes: MC28_RS16370 or MC28_RS24290 or MC28_RS05770 or MC28_RS30920 or MC28_RS07685 or MC28_RS19315 or MC28_RS15195 or MC28_RS13350

17. 11-methyl-3-hydroxy-dodecanoyl-ACP hydro-lyase, EC 4.2.1.59
   11-methyl-3-hydroxy-dodecanoyl-ACP -> 11-methyl-trans-dodec-2-enoyl-ACP + H2O  (cytosol)

18. 11-methyl-trans-dodec-2-enoyl-ACPNAD+ oxidoreductase (A-specific), EC 1.3.1.9
   11-methyl-trans-dodec-2-enoyl-ACP + H+ + NADH -> 11-methyl-dodecanoyl-ACP + NAD+  (cytosol)
   Genes: MC28_RS02215

19. 11-methyl-dodecanoyl-ACPmalonyl-[acyl-carrier-protein] C-acyltransferase (decarboxylating), EC 2.3.1.41
   11-methyl-dodecanoyl-ACP + H+ + Malonyl-[acyl-carrier protein] -> 13-methyl-3-oxo-tetra-decanoyl-ACP + acyl carrier protein + CO2  (cytosol)
   Genes: MC28_RS01990 and (MC28_RS01995 or MC28_RS30950)

20. 13-methyl-3-oxo-tetra-decanoyl-ACPNADP+ oxidoreductase, EC 1.1.1.100
   13-methyl-3-oxo-tetra-decanoyl-ACP + H+ + NADPH <-> 13-methyl-3-hydroxy-tetra-decanoyl-ACP + NADP+  (cytosol)
   Genes: MC28_RS19315 or MC28_RS07685 or MC28_RS13350 or MC28_RS15195 or MC28_RS30920 or MC28_RS05770 or MC28_RS24290 or MC28_RS16370

21. 13-methyl-3-hydroxy-tetra-decanoyl-ACP hydro-lyase, EC 4.2.1.59
   13-methyl-3-hydroxy-tetra-decanoyl-ACP -> 13-methyl-trans-tetra-dec-2-enoyl-ACP + H2O  (cytosol)

22. 13-methyl-trans-tetra-dec-2-enoyl-ACPNAD+ oxidoreductase (A-specific), EC 1.3.1.9
   13-methyl-trans-tetra-dec-2-enoyl-ACP + H+ + NADH -> 13-methyl-tetra-decanoyl-ACP + NAD+  (cytosol)
   Genes: MC28_RS02215

23. 13-methyl-tetra-decanoyl-ACPmalonyl-[acyl-carrier-protein] C-acyltransferase (decarboxylating), EC 2.3.1.41
   13-methyl-tetra-decanoyl-ACP + H+ + Malonyl-[acyl-carrier protein] -> 15-methyl-3-oxo-hexa-decanoyl-ACP + acyl carrier protein + CO2  (cytosol)
   Genes: (MC28_RS01995 or MC28_RS30950) and MC28_RS01990

24. 15-methyl-3-oxo-hexa-decanoyl-ACPNADP+ oxidoreductase, EC 1.1.1.100
   15-methyl-3-oxo-hexa-decanoyl-ACP + H+ + NADPH <-> 15-methyl-3-hydroxy-hexa-decanoyl-ACP + NADP+  (cytosol)
   Genes: MC28_RS16370 or MC28_RS24290 or MC28_RS05770 or MC28_RS30920 or MC28_RS19315 or MC28_RS07685 or MC28_RS15195 or MC28_RS13350

25. 15-methyl-3-hydroxy-hexa-decanoyl-ACP hydro-lyase, EC 4.2.1.59
   15-methyl-3-hydroxy-hexa-decanoyl-ACP -> 15-methyl-trans-hexa-dec-2-enoyl-ACP + H2O  (cytosol)

26. 15-methyl-trans-hexa-dec-2-enoyl-ACPNAD+ oxidoreductase (A-specific), EC 1.3.1.9
   15-methyl-trans-hexa-dec-2-enoyl-ACP + H+ + NADH -> 15-methyl-hexa-decanoyl-ACP + NAD+  (cytosol)
   Genes: MC28_RS02215

27. 4-methyl-3-oxo-hexanoyl-ACPmalonyl-[acyl-carrier-protein] C-acyltransferase (decarboxylating), EC 2.3.1.41
   2-methylbutanoyl-ACP,2-methylbutyryl-ACP + H+ + Malonyl-[acyl-carrier protein] -> 4-methyl-3-oxo-hexanoyl-ACP + acyl carrier protein + CO2  (cytosol)
   Genes: MC28_RS01990 and (MC28_RS01995 or MC28_RS30950)

28. 4-methyl-3-oxo-hexanoyl-ACPNADP+ oxidoreductase, EC 1.1.1.100
   4-methyl-3-oxo-hexanoyl-ACP + H+ + NADPH <-> 4-methyl-3-hydroxy-hexanoyl-ACP + NADP+  (cytosol)
   Genes: MC28_RS30920 or MC28_RS24290 or MC28_RS05770 or MC28_RS16370 or MC28_RS19315 or MC28_RS07685 or MC28_RS13350 or MC28_RS15195

29. 4-methyl-3-hydroxy-hexanoyl-ACP hydro-lyase, EC 4.2.1.59
   4-methyl-3-hydroxy-hexanoyl-ACP -> 4-methyl-trans-hex-2-enoyl-ACP + H2O  (cytosol)

30. 4-methyl-trans-hex-2-enoyl-ACPNAD+ oxidoreductase (A-specific), EC 1.3.1.9
   4-methyl-trans-hex-2-enoyl-ACP + H+ + NADH -> 4-methyl-hexanoyl-ACP + NAD+  (cytosol)
   Genes: MC28_RS02215

31. 4-methyl-hexanoyl-ACPmalonyl-[acyl-carrier-protein] C-acyltransferase (decarboxylating), EC 2.3.1.41
   4-methyl-hexanoyl-ACP + H+ + Malonyl-[acyl-carrier protein] -> 6-methyl-3-oxo-octanoyl-ACP + acyl carrier protein + CO2  (cytosol)
   Genes: MC28_RS01990 and (MC28_RS01995 or MC28_RS30950)

32. 6-methyl-3-oxo-octanoyl-ACPNADP+ oxidoreductase, EC 1.1.1.100
   6-methyl-3-oxo-octanoyl-ACP + H+ + NADPH <-> 6-methyl-3-hydroxy-octanoyl-ACP + NADP+  (cytosol)
   Genes: MC28_RS16370 or MC28_RS24290 or MC28_RS05770 or MC28_RS30920 or MC28_RS19315 or MC28_RS07685 or MC28_RS15195 or MC28_RS13350

33. 6-methyl-3-hydroxy-octanoyl-ACP hydro-lyase, EC 4.2.1.59
   6-methyl-3-hydroxy-octanoyl-ACP -> 6-methyl-trans-oct-2-enoyl-ACP + H2O  (cytosol)

34. 6-methyl-trans-oct-2-enoyl-ACPNAD+ oxidoreductase (A-specific), EC 1.3.1.9
   6-methyl-trans-oct-2-enoyl-ACP + H+ + NADH -> 6-methyl-octanoyl-ACP + NAD+  (cytosol)
   Genes: MC28_RS02215

35. 6-methyl-octanoyl-ACPmalonyl-[acyl-carrier-protein] C-acyltransferase (decarboxylating), EC 2.3.1.41
   6-methyl-octanoyl-ACP + H+ + Malonyl-[acyl-carrier protein] -> 8-methyl-3-oxo-decanoyl-ACP + acyl carrier protein + CO2  (cytosol)
   Genes: (MC28_RS30950 or MC28_RS01995) and MC28_RS01990

36. 8-methyl-3-oxo-decanoyl-ACPNADP+ oxidoreductase, EC 1.1.1.100
   8-methyl-3-oxo-decanoyl-ACP + H+ + NADPH <-> 8-methyl-3-hydroxy-decanoyl-ACP + NADP+  (cytosol)
   Genes: MC28_RS19315 or MC28_RS07685 or MC28_RS13350 or MC28_RS15195 or MC28_RS30920 or MC28_RS24290 or MC28_RS05770 or MC28_RS16370

37. 8-methyl-3-hydroxy-decanoyl-ACP hydro-lyase, EC 4.2.1.59
   8-methyl-3-hydroxy-decanoyl-ACP -> 8-methyl-trans-dec-2-enoyl-ACP + H2O  (cytosol)

38. 8-methyl-trans-dec-2-enoyl-ACPNAD+ oxidoreductase (A-specific), EC 1.3.1.9
   8-methyl-trans-dec-2-enoyl-ACP + H+ + NADH -> 8-methyl-decanoyl-ACP + NAD+  (cytosol)
   Genes: MC28_RS02215

39. 8-methyl-decanoyl-ACPmalonyl-[acyl-carrier-protein] C-acyltransferase (decarboxylating), EC 2.3.1.41
   8-methyl-decanoyl-ACP + H+ + Malonyl-[acyl-carrier protein] -> 10-methyl-3-oxo-dodecanoyl-ACP + acyl carrier protein + CO2  (cytosol)
   Genes: MC28_RS01990 and (MC28_RS30950 or MC28_RS01995)

40. 10-methyl-3-oxo-dodecanoyl-ACPNADP+ oxidoreductase, EC 1.1.1.100
   10-methyl-3-oxo-dodecanoyl-ACP + H+ + NADPH <-> 10-methyl-3-hydroxy-dodecanoyl-ACP + NADP+  (cytosol)
   Genes: MC28_RS15195 or MC28_RS13350 or MC28_RS19315 or MC28_RS07685 or MC28_RS16370 or MC28_RS30920 or MC28_RS24290 or MC28_RS05770

41. 10-methyl-3-hydroxy-dodecanoyl-ACP hydro-lyase, EC 4.2.1.59
   10-methyl-3-hydroxy-dodecanoyl-ACP -> 10-methyl-trans-dodec-2-enoyl-ACP + H2O  (cytosol)

42. 10-methyl-trans-dodec-2-enoyl-ACPNAD+ oxidoreductase (A-specific), EC 1.3.1.9
   10-methyl-trans-dodec-2-enoyl-ACP + H+ + NADH -> 10-methyl-dodecanoyl-ACP + NAD+  (cytosol)
   Genes: MC28_RS02215

43. 10-methyl-dodecanoyl-ACPmalonyl-[acyl-carrier-protein] C-acyltransferase (decarboxylating), EC 2.3.1.41
   10-methyl-dodecanoyl-ACP + H+ + Malonyl-[acyl-carrier protein] -> 12-methyl-3-oxo-tetra-decanoyl-ACP + acyl carrier protein + CO2  (cytosol)
   Genes: MC28_RS01990 and (MC28_RS01995 or MC28_RS30950)

44. 12-methyl-3-oxo-tetra-decanoyl-ACPNADP+ oxidoreductase, EC 1.1.1.100
   12-methyl-3-oxo-tetra-decanoyl-ACP + H+ + NADPH <-> 12-methyl-3-hydroxy-tetra-decanoyl-ACP + NADP+  (cytosol)
   Genes: MC28_RS19315 or MC28_RS07685 or MC28_RS15195 or MC28_RS13350 or MC28_RS16370 or MC28_RS05770 or MC28_RS24290 or MC28_RS30920

45. 12-methyl-3-hydroxy-tetra-decanoyl-ACP hydro-lyase, EC 4.2.1.59
   12-methyl-3-hydroxy-tetra-decanoyl-ACP -> 12-methyl-trans-tetra-dec-2-enoyl-ACP + H2O  (cytosol)

46. 12-methyl-trans-tetra-dec-2-enoyl-ACPNAD+ oxidoreductase (A-specific), EC 1.3.1.9
   12-methyl-trans-tetra-dec-2-enoyl-ACP + H+ + NADH -> 12-methyl-tetra-decanoyl-ACP + NAD+  (cytosol)
   Genes: MC28_RS02215

47. 12-methyl-tetra-decanoyl-ACPmalonyl-[acyl-carrier-protein] C-acyltransferase (decarboxylating), EC 2.3.1.41
   12-methyl-tetra-decanoyl-ACP + H+ + Malonyl-[acyl-carrier protein] -> 14-methyl-3-oxo-hexa-decanoyl-ACP + acyl carrier protein + CO2  (cytosol)
   Genes: MC28_RS01990 and (MC28_RS30950 or MC28_RS01995)

48. 14-methyl-3-oxo-hexa-decanoyl-ACPNADP+ oxidoreductase, EC 1.1.1.100
   14-methyl-3-oxo-hexa-decanoyl-ACP + H+ + NADPH <-> 14-methyl-3-hydroxy-hexa-decanoyl-ACP + NADP+  (cytosol)
   Genes: MC28_RS16370 or MC28_RS30920 or MC28_RS05770 or MC28_RS24290 or MC28_RS19315 or MC28_RS07685 or MC28_RS15195 or MC28_RS13350

49. 14-methyl-3-hydroxy-hexa-decanoyl-ACP hydro-lyase, EC 4.2.1.59
   14-methyl-3-hydroxy-hexa-decanoyl-ACP -> 14-methyl-trans-hexa-dec-2-enoyl-ACP + H2O  (cytosol)

50. 14-methyl-trans-hexa-dec-2-enoyl-ACPNAD+ oxidoreductase (A-specific), EC 1.3.1.9
   14-methyl-trans-hexa-dec-2-enoyl-ACP + H+ + NADH -> 14-methyl-hexa-decanoyl-ACP + NAD+  (cytosol)
   Genes: MC28_RS02215

51. enoyl-[acyl-carrier-protein] reductase (NADH) (n-C10:0), EC 1.3.1.9
   H+ + NADH + trans-Dec-2-enoyl-[acyl-carrier protein] -> Decanoyl-ACP (n-C10:0ACP) + NAD+  (cytosol)
   Genes: MC28_RS02215

52. 3-oxoacyl-[acyl-carrier-protein] synthase (n-C12:0), EC 2.3.1.41
   Decanoyl-ACP (n-C10:0ACP) + H+ + Malonyl-[acyl-carrier protein] -> 3-Oxododecanoyl-[acyl-carrier protein] + acyl carrier protein + CO2  (cytosol)
   Genes: MC28_RS01990 and (MC28_RS01995 or MC28_RS30950)

53. 3-oxoacyl-[acyl-carrier-protein] reductase (n-C12:0), EC 1.1.1.100
   3-Oxododecanoyl-[acyl-carrier protein] + H+ + NADPH <-> (R)-3-Hydroxydodecanoyl-[acyl-carrier protein] + NADP+  (cytosol)
   Genes: MC28_RS19315 or MC28_RS07685 or MC28_RS13350 or MC28_RS15195 or MC28_RS24290 or MC28_RS05770 or MC28_RS30920 or MC28_RS16370

54. 10-methyl-trans-undec-2-enoyl-ACPNAD+ oxidoreductase (A-specific), EC 1.3.1.9
   10-methyl-trans-undec-2-enoyl-ACP + H+ + NADH -> 10-methyl-undecanoyl-ACP + NAD+  (cytosol)
   Genes: MC28_RS02215

55. 10-methyl-undecanoyl-ACPmalonyl-[acyl-carrier-protein] C-acyltransferase (decarboxylating), EC 2.3.1.41
   10-methyl-undecanoyl-ACP + H+ + Malonyl-[acyl-carrier protein] -> 12-methyl-3-oxo-tridecanoyl-ACP + acyl carrier protein + CO2  (cytosol)
   Genes: MC28_RS01990 and (MC28_RS01995 or MC28_RS30950)

56. 12-methyl-3-oxo-tridecanoyl-ACPNADP+ oxidoreductase, EC 1.1.1.100
   12-methyl-3-oxo-tridecanoyl-ACP + H+ + NADPH <-> 12-methyl-3-hydroxy-tridecanoyl-ACP + NADP+  (cytosol)
   Genes: MC28_RS16370 or MC28_RS30920 or MC28_RS24290 or MC28_RS05770 or MC28_RS15195 or MC28_RS13350 or MC28_RS07685 or MC28_RS19315

57. enoyl-[acyl-carrier-protein] reductase (NADH) (n-C12:0), EC 1.3.1.9
   H+ + NADH + trans-Dodec-2-enoyl-[acyl-carrier protein] -> Dodecanoyl-ACP (n-C12:0ACP) + NAD+  (cytosol)
   Genes: MC28_RS02215

58. 3-oxoacyl-[acyl-carrier-protein] synthase (n-C14:0), EC 2.3.1.41
   Dodecanoyl-ACP (n-C12:0ACP) + H+ + Malonyl-[acyl-carrier protein] -> 3-Oxotetradecanoyl-[acyl-carrier protein] + acyl carrier protein + CO2  (cytosol)
   Genes: (MC28_RS30950 or MC28_RS01995) and MC28_RS01990

59. 3-oxoacyl-[acyl-carrier-protein] reductase (n-C14:0), EC 1.1.1.100
   3-Oxotetradecanoyl-[acyl-carrier protein] + H+ + NADPH <-> (R)-3-Hydroxytetradecanoyl-[acyl-carrier protein] + NADP+  (cytosol)
   Genes: MC28_RS16370 or MC28_RS05770 or MC28_RS24290 or MC28_RS30920 or MC28_RS19315 or MC28_RS07685 or MC28_RS15195 or MC28_RS13350

60. 12-methyl-trans-tridec-2-enoyl-ACPNAD+ oxidoreductase (A-specific), EC 1.3.1.9
   12-methyl-trans-tridec-2-enoyl-ACP + H+ + NADH -> 12-methyl-tridecanoyl-ACP + NAD+  (cytosol)
   Genes: MC28_RS02215

61. 12-methyl-tridecanoyl-ACPmalonyl-[acyl-carrier-protein] C-acyltransferase (decarboxylating), EC 2.3.1.41
   12-methyl-tridecanoyl-ACP + H+ + Malonyl-[acyl-carrier protein] -> 14-methyl-3-oxo-pentadecanoyl-ACP + acyl carrier protein + CO2  (cytosol)
   Genes: (MC28_RS01995 or MC28_RS30950) and MC28_RS01990

62. 14-methyl-3-oxo-pentadecanoyl-ACPNADP+ oxidoreductase, EC 1.1.1.100
   14-methyl-3-oxo-pentadecanoyl-ACP + H+ + NADPH <-> 14-methyl-3-hydroxy-pentadecanoyl-ACP + NADP+  (cytosol)
   Genes: MC28_RS19315 or MC28_RS07685 or MC28_RS13350 or MC28_RS15195 or MC28_RS30920 or MC28_RS05770 or MC28_RS24290 or MC28_RS16370

63. enoyl-[acyl-carrier-protein] reductase (NADH) (n-C14:0), EC 1.3.1.9
   H+ + NADH + trans-Tetradec-2-enoyl-[acyl-carrier protein] -> Myristoyl-ACP (n-C14:0ACP) + NAD+  (cytosol)
   Genes: MC28_RS02215

64. 3-oxoacyl-[acyl-carrier-protein] synthase (n-C16:0), EC 2.3.1.41
   H+ + Malonyl-[acyl-carrier protein] + Myristoyl-ACP (n-C14:0ACP) -> 3-Oxohexadecanoyl-[acyl-carrier protein] + acyl carrier protein + CO2  (cytosol)
   Genes: MC28_RS01990 and (MC28_RS30950 or MC28_RS01995)

65. 3-oxoacyl-[acyl-carrier-protein] reductase (n-C16:0), EC 1.1.1.100
   3-Oxohexadecanoyl-[acyl-carrier protein] + H+ + NADPH <-> R-3-hydroxypalmitoyl-[acyl-carrier protein] + NADP+  (cytosol)
   Genes: MC28_RS19315 or MC28_RS07685 or MC28_RS13350 or MC28_RS15195 or MC28_RS30920 or MC28_RS05770 or MC28_RS24290 or MC28_RS16370

66. 14-methyl-trans-pentadec-2-enoyl-ACPNAD+ oxidoreductase (A-specific), EC 1.3.1.9
   14-methyl-trans-pentadec-2-enoyl-ACP + H+ + NADH -> 14-methyl-pentadecanoyl-ACP + NAD+  (cytosol)
   Genes: MC28_RS02215

67. enoyl-[acyl-carrier-protein] reductase (NADH) (n-C16:0), EC 1.3.1.9
   H+ + NADH + trans-Hexadec-2-enoyl-[acyl-carrier protein] -> NAD+ + Palmitoyl-ACP (n-C16:0ACP)  (cytosol)
   Genes: MC28_RS02215

68. 3-oxoacyl-[acyl-carrier-protein] synthase (n-C18:0), EC 2.3.1.41
   H+ + Malonyl-[acyl-carrier protein] + Palmitoyl-ACP (n-C16:0ACP) -> 3-Oxooctadecanoyl-[acyl-carrier protein] + acyl carrier protein + CO2  (cytosol)
   Genes: (MC28_RS30950 or MC28_RS01995) and MC28_RS01990

69. 3-oxoacyl-[acyl-carrier-protein] reductase (n-C18:0), EC 1.1.1.100
   3-Oxooctadecanoyl-[acyl-carrier protein] + H+ + NADPH <-> (R)-3-Hydroxyoctadecanoyl-[acyl-carrier protein] + NADP+  (cytosol)
   Genes: MC28_RS13350 or MC28_RS15195 or MC28_RS19315 or MC28_RS07685 or MC28_RS30920 or MC28_RS05770 or MC28_RS24290 or MC28_RS16370

70. enoyl-[acyl-carrier-protein] reductase (NADH) (n-C18:0), EC 1.3.1.9
   H+ + NADH + trans-octadec-2-enoyl-[acyl-carrier protein] -> NAD+ + Octadecanoyl-ACP (n-C18:0ACP)  (cytosol)
   Genes: MC28_RS02215

71. enoyl-[acyl-carrier-protein] reductase (NADH) (n-C4:0), EC 1.3.1.9
   But-2-enoyl-[acyl-carrier protein] + H+ + NADH -> Butyryl-ACP (n-C4:0ACP) + NAD+  (cytosol)
   Genes: MC28_RS02215

72. 3-oxoacyl-[acyl-carrier-protein] synthase (n-C6:0), EC 2.3.1.41
   Butyryl-ACP (n-C4:0ACP) + H+ + Malonyl-[acyl-carrier protein] -> 3-Oxohexanoyl-[acyl-carrier protein] + acyl carrier protein + CO2  (cytosol)
   Genes: (MC28_RS30950 or MC28_RS01995) and MC28_RS01990

73. 3-oxoacyl-[acyl-carrier-protein] reductase (n-C6:0), EC 1.1.1.100
   3-Oxohexanoyl-[acyl-carrier protein] + H+ + NADPH <-> (R)-3-Hydroxyhexanoyl-[acyl-carrier protein] + NADP+  (cytosol)
   Genes: MC28_RS16370 or MC28_RS05770 or MC28_RS24290 or MC28_RS30920 or MC28_RS15195 or MC28_RS13350 or MC28_RS19315 or MC28_RS07685

74. 4-methyl-trans-pent-2-enoyl-ACPNAD+ oxidoreductase (A-specific), EC 1.3.1.9
   4-methyl-trans-pent-2-enoyl-ACP + H+ + NADH -> 4-methyl-pentanoyl-ACP + NAD+  (cytosol)
   Genes: MC28_RS02215

75. 4-methyl-pentanoyl-ACPmalonyl-[acyl-carrier-protein] C-acyltransferase (decarboxylating), EC 2.3.1.41
   4-methyl-pentanoyl-ACP + H+ + Malonyl-[acyl-carrier protein] -> 6-methyl-3-oxo-heptanoyl-ACP + acyl carrier protein + CO2  (cytosol)
   Genes: MC28_RS01990 and (MC28_RS30950 or MC28_RS01995)

76. 6-methyl-3-oxo-heptanoyl-ACPNADP+ oxidoreductase, EC 1.1.1.100
   6-methyl-3-oxo-heptanoyl-ACP + H+ + NADPH <-> 6-methyl-3-hydroxy-heptanoyl-ACP + NADP+  (cytosol)
   Genes: MC28_RS07685 or MC28_RS19315 or MC28_RS15195 or MC28_RS13350 or MC28_RS16370 or MC28_RS30920 or MC28_RS24290 or MC28_RS05770

77. enoyl-[acyl-carrier-protein] reductase (NADH) (n-C6:0), EC 1.3.1.9
   H+ + NADH + trans-Hex-2-enoyl-[acyl-carrier protein] -> Hexanoyl-ACP (n-C6:0ACP) + NAD+  (cytosol)
   Genes: MC28_RS02215

78. 3-oxoacyl-[acyl-carrier-protein] synthase (n-C8:0), EC 2.3.1.41
   H+ + Hexanoyl-ACP (n-C6:0ACP) + Malonyl-[acyl-carrier protein] -> 3-Oxooctanoyl-[acyl-carrier protein] + acyl carrier protein + CO2  (cytosol)
   Genes: (MC28_RS30950 or MC28_RS01995) and MC28_RS01990

79. 3-oxoacyl-[acyl-carrier-protein] reductase (n-C8:0), EC 1.1.1.100
   3-Oxooctanoyl-[acyl-carrier protein] + H+ + NADPH <-> (R)-3-Hydroxyoctanoyl-[acyl-carrier protein] + NADP+  (cytosol)
   Genes: MC28_RS16370 or MC28_RS30920 or MC28_RS24290 or MC28_RS05770 or MC28_RS15195 or MC28_RS13350 or MC28_RS19315 or MC28_RS07685

80. 6-methyl-trans-hept-2-enoyl-ACPNAD+ oxidoreductase (A-specific), EC 1.3.1.9
   6-methyl-trans-hept-2-enoyl-ACP + H+ + NADH -> 6-methyl-heptanoyl-ACP + NAD+  (cytosol)
   Genes: MC28_RS02215

81. 6-methyl-heptanoyl-ACPmalonyl-[acyl-carrier-protein] C-acyltransferase (decarboxylating), EC 2.3.1.41
   6-methyl-heptanoyl-ACP + H+ + Malonyl-[acyl-carrier protein] -> 8-methyl-3-oxo-nonanoyl-ACP + acyl carrier protein + CO2  (cytosol)
   Genes: (MC28_RS30950 or MC28_RS01995) and MC28_RS01990

82. 8-methyl-3-oxo-nonanoyl-ACPNADP+ oxidoreductase, EC 1.1.1.100
   8-methyl-3-oxo-nonanoyl-ACP + H+ + NADPH <-> 8-methyl-3-hydroxy-nonanoyl-ACP + NADP+  (cytosol)
   Genes: MC28_RS16370 or MC28_RS30920 or MC28_RS05770 or MC28_RS24290 or MC28_RS19315 or MC28_RS07685 or MC28_RS15195 or MC28_RS13350

83. enoyl-[acyl-carrier-protein] reductase (NADH) (n-C8:0), EC 1.3.1.9
   H+ + NADH + trans-Oct-2-enoyl-[acyl-carrier protein] -> NAD+ + Octanoyl-ACP (n-C8:0ACP)  (cytosol)
   Genes: MC28_RS02215

84. 3-oxoacyl-[acyl-carrier-protein] synthase (n-C10:0), EC 2.3.1.41
   H+ + Malonyl-[acyl-carrier protein] + Octanoyl-ACP (n-C8:0ACP) -> 3-Oxodecanoyl-[acyl-carrier protein] + acyl carrier protein + CO2  (cytosol)
   Genes: MC28_RS01990 and (MC28_RS01995 or MC28_RS30950)

85. 3-oxoacyl-[acyl-carrier-protein] reductase (n-C10:0), EC 1.1.1.100
   3-Oxodecanoyl-[acyl-carrier protein] + H+ + NADPH <-> (R)-3-Hydroxydecanoyl-[acyl-carrier protein] + NADP+  (cytosol)
   Genes: MC28_RS13350 or MC28_RS15195 or MC28_RS07685 or MC28_RS19315 or MC28_RS30920 or MC28_RS05770 or MC28_RS24290 or MC28_RS16370

86. 8-methyl-trans-non-2-enoyl-ACPNAD+ oxidoreductase (A-specific), EC 1.3.1.9
   8-methyl-trans-non-2-enoyl-ACP + H+ + NADH -> 8-methyl-nonanoyl-ACP + NAD+  (cytosol)
   Genes: MC28_RS02215

87. 8-methyl-nonanoyl-ACPmalonyl-[acyl-carrier-protein] C-acyltransferase (decarboxylating), EC 2.3.1.41
   8-methyl-nonanoyl-ACP + H+ + Malonyl-[acyl-carrier protein] -> 10-methyl-3-oxo-undecanoyl-ACP + acyl carrier protein + CO2  (cytosol)
   Genes: MC28_RS01990 and (MC28_RS30950 or MC28_RS01995)

88. 10-methyl-3-oxo-undecanoyl-ACPNADP+ oxidoreductase, EC 1.1.1.100
   10-methyl-3-oxo-undecanoyl-ACP + H+ + NADPH <-> 10-methyl-3-hydroxy-undecanoyl-ACP + NADP+  (cytosol)
   Genes: MC28_RS16370 or MC28_RS24290 or MC28_RS05770 or MC28_RS30920 or MC28_RS19315 or MC28_RS07685 or MC28_RS15195 or MC28_RS13350

89. 3-hydroxyacyl-CoA dehydratase (3-hydroxyisobutyryl-CoA), EC 4.2.1.17
   2-Methylprop-2-enoyl-CoA + H2O -> (S)-3-Hydroxyisobutyryl-CoA  (cytosol)
   Genes: MC28_RS18830

90. 3-hydroxyacyl-CoA ((R)-3-hydroxybutanoyl-CoA), EC 4.2.1.55
   (R)-3-hydroxybutanoyl-CoA(4-) <-> crotonoyl-CoA(4-) + H2O  (cytosol)
   Genes: MC28_RS02720 or MC28_RS00820

91. 3-hydroxyacyl-CoA dehydratase (3-hydroxybutanoyl-CoA), EC 4.2.1.17
   (S)-3-hydroxybutanoyl-CoA(4-) <-> crotonoyl-CoA(4-) + H2O  (cytosol)
   Genes: MC28_RS18830

92. 2-Methylprop-2-enoyl-CoA (2-Methylbut-2-enoyl-CoA), EC 4.2.1.17
   2-methylcrotonoyl-CoA(4-) + H2O <-> (2S,3S)-3-hydroxy-2-methylbutanoyl-CoA(4-)  (cytosol)
   Genes: MC28_RS18830 or MC28_RS21165

93. 3-hydroxyacyl-CoA dehydrogenase (2-Methylacetoacetyl-CoA), EC 1.1.1.35
   (2S,3S)-3-hydroxy-2-methylbutanoyl-CoA(4-) + NAD+ <-> 2-methylacetoacetyl-CoA(4-) + H+ + NADH  (cytosol)
   Genes: MC28_RS21165 and MC28_RS21165

94. Fatty-Acid- Coenzyme A Ligase (Tetradecanoate), EC 6.2.1.3
   ATP + CoA + tetradecanoate (n-C14:0) -> AMP + Diphosphate + Tetradecanoyl-CoA (n-C14:0CoA)  (cytosol)
   Genes: MC28_RS01660 or MC28_RS18840 or MC28_RS31685 or MC28_RS00800 or MC28_RS13705 or MC28_RS12680

95. C160 Fatty Acid Activation, EC 6.2.1.3
   ATP + CoA + Hexadecanoate (n-C16:0) -> AMP + Palmitoyl-CoA (n-C16:0CoA) + Diphosphate  (cytosol)
   Genes: (MC28_RS31685 or MC28_RS00800 or MC28_RS18840 or MC28_RS01660 or MC28_RS12680 or MC28_RS13705) or MC28_RS08585

96. Fatty-Acid- Coenzyme A Ligase (Hexadecenoate)
   ATP + CoA + Hexadecenoate (n-C16:1) <-> AMP + Hexadecenoyl-CoA (n-C16:1CoA) + Diphosphate  (cytosol)
   Genes: MC28_RS31685 or MC28_RS00800 or MC28_RS01660 or MC28_RS18840 or MC28_RS12680 or MC28_RS13705

97. C180 Fatty Acid Activation, EC 6.2.1.3
   ATP + CoA + octadecanoate (n-C18:0) -> AMP + Diphosphate + Stearoyl-CoA (n-C18:0CoA)  (cytosol)
   Genes: MC28_RS13705 or MC28_RS12680 or MC28_RS18840 or MC28_RS01660 or MC28_RS31685 or MC28_RS00800

98. C181 Fatty Acid Activation, EC 6.2.1.3
   ATP + CoA + octadecenoate (n-C18:1) -> AMP + Octadecenoyl-CoA (n-C18:1CoA) + Diphosphate  (cytosol)
   Genes: MC28_RS12680 or MC28_RS13705 or MC28_RS18840 or MC28_RS01660 or MC28_RS00800 or MC28_RS31685

99. fatty-acid--CoA ligase (ANTEISO15), EC 6.2.1.3
   ATP + CoA + Fatty acid (Anteiso-C15:0) <-> fa4coa,Anteiso-C15:0 CoA Anteisopentadecanoyl-CoA + AMP + Diphosphate  (cytosol)
   Genes: MC28_RS13705 or MC28_RS12680 or MC28_RS01660 or MC28_RS18840 or MC28_RS00800 or MC28_RS31685

100. fatty-acid--CoA ligase (ANTEISO17), EC 6.2.1.3
   ATP + CoA + Fatty acid (Anteiso-C17:0) <-> fa12coa,Anteiso-C17:0 CoA Anteisoheptadecanoyl-CoA + AMP + Diphosphate  (cytosol)
   Genes: MC28_RS12680 or MC28_RS13705 or MC28_RS18840 or MC28_RS01660 or MC28_RS31685 or MC28_RS00800

101. fatty-acid--CoA ligase (ISO14), EC 6.2.1.3
   ATP + CoA + Fatty acid (Iso-C14:0) <-> AMP + fa1coa,Iso-C14:0 CoA Isotetradecanoyl-CoA + Diphosphate  (cytosol)
   Genes: MC28_RS12680 or MC28_RS13705 or MC28_RS18840 or MC28_RS01660 or MC28_RS31685 or MC28_RS00800

102. fatty-acid--CoA ligase (ISO15), EC 6.2.1.3
   ATP + CoA + Fatty acid (Iso-C15:0) <-> AMP + fa3coa,Iso-C15:0 CoA Isopentadecanoyl-CoA + Diphosphate  (cytosol)
   Genes: MC28_RS00800 or MC28_RS31685 or MC28_RS01660 or MC28_RS18840 or MC28_RS13705 or MC28_RS12680

103. fatty-acid--CoA ligase (ISO16), EC 6.2.1.3
   ATP + CoA + Fatty acid (iso-C16:0) <-> AMP + fa6coa,Iso-C16:0 CoA Isohexadecanoyl-CoA + Diphosphate  (cytosol)
   Genes: MC28_RS13705 or MC28_RS12680 or MC28_RS18840 or MC28_RS01660 or MC28_RS31685 or MC28_RS00800

104. fatty-acid--CoA ligase (ISO17), EC 6.2.1.3
   ATP + CoA + Fatty acid (Iso-C17:0) <-> AMP + fa11coa, Iso-C17:0 CoA Isoheptadecanoyl-CoA + Diphosphate  (cytosol)
   Genes: MC28_RS00800 or MC28_RS31685 or MC28_RS18840 or MC28_RS01660 or MC28_RS12680 or MC28_RS13705

105. 3-hydroxyacyl-CoA dehydrogenase (acetoacetyl-CoA), EC 1.1.1.35
   Acetoacetyl-CoA + H+ + NADH <-> (S)-3-hydroxybutanoyl-CoA(4-) + NAD+  (cytosol)
   Genes: MC28_RS21165 and MC28_RS21165

106. 3-hydroxyacyl-CoA dehydrogenase (3-oxohexanoyl-CoA), EC 1.1.1.35
   3-Oxohexanoyl-CoA + H+ + NADH <-> (S)-3-Hydroxyhexanoyl-CoA + NAD+  (cytosol)
   Genes: MC28_RS21165 and MC28_RS21165

107. 3-hydroxyacyl-CoA dehydrogenase (3-oxooctanoyl-CoA), EC 1.1.1.35
   3-Oxooctanoyl-CoA + H+ + NADH <-> (S)-3-Hydroxyoctanoyl-CoA + NAD+  (cytosol)
   Genes: MC28_RS21165 and MC28_RS21165

108. 3-hydroxyacyl-CoA dehydratase (3-hydroxyoctanoyl-CoA), EC 4.2.1.17
   (S)-3-Hydroxyoctanoyl-CoA <-> H2O + trans-Oct-2-enoyl-CoA  (cytosol)
   Genes: MC28_RS18830

109. 3-hydroxyacyl-CoA dehydrogenase (3-oxodecanoyl-CoA), EC 1.1.1.35
   3-Oxodecanoyl-CoA + H+ + NADH <-> (S)-3-Hydroxydecanoyl-CoA + NAD+  (cytosol)
   Genes: MC28_RS21165 and MC28_RS21165

110. 3-hydroxyacyl-CoA dehydratase (3-hydroxydecanoyl-CoA), EC 4.2.1.17
   (S)-3-Hydroxydecanoyl-CoA <-> trans-Dec-2-enoyl-CoA + H2O  (cytosol)
   Genes: MC28_RS18830

111. 3-hydroxyacyl-CoA dehydrogenase (3-oxododecanoyl-CoA), EC 1.1.1.35
   3-Oxododecanoyl-CoA + H+ + NADH <-> (S)-3-Hydroxydodecanoyl-CoA + NAD+  (cytosol)
   Genes: MC28_RS21165 and MC28_RS21165

112. 3-hydroxyacyl-CoA dehydratase (3-hydroxydodecanoyl-CoA), EC 4.2.1.17
   (S)-3-Hydroxydodecanoyl-CoA <-> trans-Dodec-2-enoyl-CoA + H2O  (cytosol)
   Genes: MC28_RS18830

113. 3-hydroxyacyl-CoA dehydrogenase (3-oxotetradecanoyl-CoA), EC 1.1.1.35
   3-Oxotetradecanoyl-CoA + H+ + NADH <-> (S)-3-Hydroxytetradecanoyl-CoA + NAD+  (cytosol)
   Genes: MC28_RS21165 and MC28_RS21165

114. 3-hydroxyacyl-CoA dehydratase (3-hydroxytetradecanoyl-CoA), EC 4.2.1.17
   (S)-3-Hydroxytetradecanoyl-CoA <-> H2O + trans-Tetradec-2-enoyl-CoA  (cytosol)
   Genes: MC28_RS18830

115. 3-hydroxyacyl-CoA dehydrogenase (3-oxohexadecanoyl-CoA), EC 1.1.1.35
   3-oxopalmitoyl-CoA(4-) + H+ + NADH <-> (S)-3-Hydroxyhexadecanoyl-CoA + NAD+  (cytosol)
   Genes: MC28_RS21165 and MC28_RS21165

116. 3-hydroxyacyl-CoA dehydratase (3-hydroxyhexadecanoyl-CoA), EC 4.2.1.17
   (S)-3-Hydroxyhexadecanoyl-CoA <-> H2O + trans-Hexadec-2-enoyl-CoA  (cytosol)
   Genes: MC28_RS18830

117. 3-hydroxyadipyl-CoA dehydrogenase (NADH), EC 1.1.1.35
   (3S)-3-Hydroxyadipyl-CoA + NAD+ -> H+ + NADH + 3-Oxoadipyl-CoA  (cytosol)
   Genes: MC28_RS21165 and MC28_RS21165

118. beta-ketoacyl-ACP synthase, EC 2.3.1.41
   Acetyl-ACP + H+ + Malonyl-[acyl-carrier protein] -> acyl carrier protein + Acetoacetyl-ACP + CO2  (cytosol)
   Genes: (MC28_RS01995 or MC28_RS30950) and MC28_RS01990

119. 3-oxoacyl-[acyl-carrier-protein] reductase (n-C4:0), EC 1.1.1.100
   Acetoacetyl-ACP + H+ + NADPH <-> (3R)-3-Hydroxyacyl-[acyl-carrier protein] + NADP+  (cytosol)
   Genes: MC28_RS07685 or MC28_RS19315 or MC28_RS15195 or MC28_RS13350 or MC28_RS16370 or MC28_RS30920 or MC28_RS24290 or MC28_RS05770

Subsystem: Fatty acid synthesis